Path2Models BMID000000142463: Riboflavin metabolism
Organism: Wolbachia endosymbiont of Drosophila simulans wHa
9 reactions and 6 genes.
The model assigns no subsystems; reactions are grouped by the KEGG pathway of their KEGG reaction, so a group may be only a fragment of its pathway. Arrows are two-way because the pipeline did not curate directions.

reaction | equation | compartment | EC | gene rule | PMID
ATP:FMN adenylyltransferase | H(+) + ATP + flavin mononucleotide <=> diphosphate(3-) + FAD | intracellular | 2.7.7.2 | wHa_06440 | -
GTP 7,8-8,9-dihydrolase (diphosphate-forming) | 3 H2O + GTP <=> 2 H(+) + diphosphate(3-) + formate + 2,5-diamino-4-hydroxy-6-(5-phosphonatoribosylamino)pyrimidine(3-) | intracellular | 3.5.4.25 | wHa_00030 | -
2,5-Diamino-6-hydroxy-4-(5-phosphoribosylamino)-pyrimidine 2-aminohydrolase | H(+) + H2O + 2,5-diamino-4-hydroxy-6-(5-phosphonatoribosylamino)pyrimidine(3-) <=> NH4(+) + 5-amino-6-(5-phospho-D-ribosylamino)uracil | intracellular | 3.5.4.26 | wHa_06010 | -
5-amino-6-(5-phosphoribitylamino)uracil:NADP+ 1'-oxidoreductase | H(+) + 5-amino-6-(5-phospho-D-ribosylamino)uracil + NADPH <=> 5-amino-6-(5-phospho-D-ribitylamino)uracil + NADP(+) | intracellular | 1.1.1.193 | wHa_06010 | -
D-ribulose 5-phosphate formate-lyase (L-3,4-dihydroxybutan-2-one 4-phosphate-forming) | H(+) + 1-deoxy-L-glycero-tetrulose 4-phosphate + formate <=> D-ribulose 5-phosphate(2-) | intracellular | 4.1.99.12 | wHa_05500 | -
ATP:riboflavin 5'-phosphotransferase | H(+) + flavin mononucleotide + ADP <=> riboflavin + ATP | intracellular | 2.7.1.26 | wHa_06440 | -
6,7-Dimethyl-8-(1-D-ribityl)lumazine:6,7-dimethyl-8-(1-D-ribityl)lumazine 2,3-butanediyltransferase | H(+) + riboflavin + 5-amino-6-(D-ribitylamino)uracil <=> H(+) + 2 6,7-dimethyl-8-(1-D-ribityl)lumazine | intracellular | 2.5.1.9 | wHa_01060 | -
5-amino-6-(D-ribitylamino)uracil butanedionetransferase | H(+) + 6,7-dimethyl-8-(1-D-ribityl)lumazine + 2 H2O + phosphate <=> H(+) + 1-deoxy-L-glycero-tetrulose 4-phosphate + 5-amino-6-(D-ribitylamino)uracil | intracellular | 2.5.1.78, 2.5.1.9 | wHa_01720 | -
CTP:riboflavin 5'-phosphotransferase | H(+) + CDP + flavin mononucleotide <=> riboflavin + CTP(3-) | intracellular | 2.7.1.161 | wHa_06440 | -

Genes: wHa_05500, wHa_06440, wHa_00030, wHa_06010, wHa_01720, wHa_01060